One subsystem of AGORA2 Escherichia coli P0302308 3, a genome-scale metabolic model of Escherichia coli P0302308 3, version 2.01: 3 reactions and 6 genes.

1. Superoxide Dismutase, EC 1.15.1.1
   2 H+ + 2 superoxide => Hydrogen peroxide + O2  (cytosol)
   Genes: ECP03023083_RS23285 or ECP03023083_RS11635 or ECP03023083_RS11585

2. hydrogen peroxide reductase (thioredoxin), EC 1.11.1.7
   Hydrogen peroxide + Reduced thioredoxin => 2 H2O + Oxidized thioredoxin  (cytosol)
   Genes: ECP03023083_RS22605

3. Hydrogen-Peroxide:Hydrogen-Peroxide Oxidoreductase Ec:1.11.1.6
   2 Hydrogen peroxide => 2 H2O + O2  (cytosol)
   Genes: ECP03023083_RS23495 or ECP03023083_RS12030

Subsystem: ROS detoxification